Cardiolipin Biosynthesis CL(20:4(5Z,8Z,11Z,14Z)/20:3(11Z,14Z,17Z)/18:2(9Z,12Z)/20:3(11Z,14Z,17Z)) (SMP0248834)

Organism: Homo sapiens
Category: Metabolite Pathway / Metabolic

Summary
Cardiolipin (CL) is an important component of the inner mitochondrial membrane where it constitutes about 20% of the total lipid composition. It is essential for the optimal function of numerous enzymes that are involved in mitochondrial energy metabolism (Wikipedia). Cardiolipin biosynthesis occurs mainly in the mitochondria, but there also exists an alternative synthesis route for CDP-diacylglycerol that takes place in the endoplasmic reticulum. This second route may supplement this pathway. All membrane-localized enzymes are coloured dark green in the image. First, dihydroxyacetone phosphate (or glycerone phosphate) from glycolysis is used by the cytosolic enzyme glycerol-3-phosphate dehydrogenase [NAD(+)] to synthesize sn-glycerol 3-phosphate. Second, the mitochondrial outer membrane enzyme glycerol-3-phosphate acyltransferase esterifies an acyl-group to the sn-1 position of sn-glycerol 3-phosphate to form 1-acyl-sn-glycerol 3-phosphate (lysophosphatidic acid or LPA). Third, the enzyme 1-acyl-sn-glycerol-3-phosphate acyltransferase converts LPA into phosphatidic acid (PA or 1,2-diacyl-sn-glycerol 3-phosphate) by esterifying an acyl-group to the sn-2 position of the glycerol backbone. PA is then transferred to the inner mitochondrial membrane to continue cardiolipin synthesis. Fourth, magnesium-dependent phosphatidate cytidylyltransferase catalyzes the conversion of PA into CDP-diacylglycerol. Fifth, CDP-diacylglycerol--glycerol-3-phosphate 3-phosphatidyltransferase synthesizes phosphatidylglycerophosphate (PGP). Sixth, phosphatidylglycerophosphatase and protein-tyrosine phosphatase dephosphorylates PGP to form phosphatidylglycerol (PG). Last, cardiolipin synthase catalyzes the synthesis of cardiolipin by transferring a phosphatidyl group from a second CDP-diacylglycerol to PG. It requires a divalent metal cation cofactor.

Reactions among these elements
1. Dihydroxyacetone phosphate + NADH => Glycerol 3-phosphate + NAD; catalysed by Glycerol-3-phosphate dehydrogenase [NAD(+)], cytoplasmic (GPD1)
2. Arachidonyl-CoA + Glycerol 3-phosphate => Coenzyme A + LysoPA(20:4(5Z,8Z,11Z,14Z)/0:0); catalysed by Glycerol-3-phosphate acyltransferase (GPAM)

Proteins
Glycerol-3-phosphate dehydrogenase [NAD(+)], cytoplasmic (GPD1, P21695); 1-Acyl-sn-glycerol-3-phosphate acyltransferase epsilon (AGPAT5, Q9NUQ2); Phosphatidate cytidylyltransferase 2 (CDS2, O95674); CDP-diacylglycerol--glycerol-3-phosphate 3-phosphatidyltransferase, mitochondrial (PGS1, Q32NB8); Phosphatidylglycerophosphatase and protein-tyrosine phosphatase 1 (PTPMT1, Q8WUK0); Cardiolipin synthase (CRLS1, Q9UJA2); Glycerol-3-phosphate acyltransferase

Genes in the diagram
GPAM

Metabolites
Arachidonyl-CoA; Coenzyme A; Cytidine monophosphate; Cytidine triphosphate; Dihydroxyacetone phosphate; Eicosatrienoyl-CoA; Glycerol 3-phosphate; Hydrogen Ion; LysoPA(20:4(5Z,8Z,11Z,14Z)/0:0); NAD; NADH; PG(16:0/16:0); Phosphate; Pyrophosphate; Water

References
PMID 16678169, PMID 21173190, PMID 22409430, PMID 16460752, PMID 24549054, PMID 7772607, PMID 14702039, PMID 17974005